Fructose and mannose metabolism in an organism or community that the file does not name
Subsystem of SRR9275250.asm1 (Gibbons-Lab/2021_microbiome_course_data), a genome-scale metabolic model of an organism or community that the file does not name. It holds 5 reactions and 4 genes.
The model file names no subsystems; reactions are grouped by the subsystem or pathway that their identifiers have in BiGG, VMH, KEGG or MetaCyc, so a group may be only a fragment of its pathway.

reaction | equation | compartment | EC | gene rule | PMID
A6PAG | ATP + D-Galactose → ADP + D-Galactose 6-phosphate + H+ | cytosol | - | k141_28_67 | -
A6PAG2 | ATP + Beta D-Galactose → ADP + D-Galactose 6-phosphate + H+ | cytosol | - | k141_28_67 | -
FBA2: D Fructose 1 phosphate D glyceraldehyde 3 phosphate lyase | D-Fructose 1-phosphate ⇌ Dihydroxyacetone phosphate + D-Glyceraldehyde | cytosol | 4.1.2.13 | k141_14_27 | -
MAN1PT: Mannose 1 phosphate guanylyltransferase | GTP + H+ + D-Mannose 1-phosphate → GDP-D-mannose + Diphosphate | cytosol | 2.7.7.13 | k141_13_13 or k141_19_71 | -
SBTD_D2: D sorbitol dehydrogenase  D fructose producing | NAD+ + D-Sorbitol → D-Fructose + H+ + NADH | cytosol | 1.1.1.14, 1.1.1.15 | - | -